L-lysine biosynthesis I in an organism or community that the file does not name
Subsystem of GCF_000154205.1_ASM15420v1_genomic (zimmmermann-kogadeeva-group/GEMsembler), a genome-scale metabolic model of an organism or community that the file does not name. It holds 8 reactions and 7 genes.

- ATP + L-Aspartate <-> ADP + 4-Phospho-L-aspartate in the cytosol. ATP:L-aspartate 4-phosphotransferase (EC 2.7.2.4), encoded by NZ_DS362245.1_37185_34771.
- Phosphate + NADP + L-Aspartate4-semialdehyde <-> H+ + NADPH + 4-Phospho-L-aspartate in the cytosol. L-Aspartate-4-semialdehyde:NADP+ oxidoreductase (phosphorylating) (EC 1.2.1.11), encoded by NZ_DS362233.1_25842_26834.
- Pyruvate + L-Aspartate4-semialdehyde -> H+ + H2O + (2S,4S)-4-Hydroxy-2,3,4,5-tetrahydrodipicolinate in the cytosol. L-Aspartate-4-semialdehyde hydro-lyase (adding pyruvate and cyclizing) (EC 4.3.3.7, 4.2.1.52), encoded by NZ_DS362243.1_213307_212456.
- H+ + NADH + (2S,4S)-4-Hydroxy-2,3,4,5-tetrahydrodipicolinate -> H2O + NAD + tetrahydrodipicolinate in the cytosol. 2,3,4,5-Tetrahydrodipicolinate:NAD+ oxidoreductase (EC 1.17.1.8, 1.3.1.26), encoded by NZ_DS362239.1_126109_126855.
- H+ + NADPH + (2S,4S)-4-Hydroxy-2,3,4,5-tetrahydrodipicolinate -> H2O + NADP + tetrahydrodipicolinate in the cytosol. 2,3,4,5-Tetrahydrodipicolinate:NADP+ oxidoreductase (EC 1.17.1.8, 1.3.1.26), encoded by NZ_DS362239.1_126109_126855.
- LL-2,6-Diaminopimelate <-> meso-2,6-Diaminopimelate in the cytosol. LL-2,6-Diaminoheptanedioate 2-epimerase (EC 5.1.1.7), encoded by NZ_DS362243.1_81158_80331.
- H+ + meso-2,6-Diaminopimelate -> CO2 + L-Lysine in the cytosol. meso-2,6-diaminoheptanedioate carboxy-lyase (L-lysine-forming) (EC 4.1.1.20), encoded by NZ_DS362249.1_168461_167322.
- 2-Oxoglutarate + N-Succinyl-L-2,6-diaminopimelate <-> L-Glutamate + N-Succinyl-L-2-amino-6-oxopimelate in the cytosol. N-Succinyl-L-2,6-diaminoheptanedioate:2-oxoglutarate amino-transferase (EC 2.6.1.17), encoded by NZ_DS362234.1_78160_79275.